Metabolic pathways - Streptomyces noursei ATCC 11455 (part 1 of 10)
KEGG pathway snr01100
Organism: Streptomyces noursei ATCC 11455 (Prokaryotes > Bacteria > Actinomycetota > Streptomyces)
Derived from the reference map by orthology, which does not show that the pathway is active here.
Class: Pathway map

Fatty acid biosynthesis, elongation (module M00083, complete in this genome)
1) Acetyl-[acyl-carrier protein] + Malonyl-[acyl-carrier protein] <=> Acetoacetyl-[acp]. Acetyl-[acyl-carrier protein] + Malonyl-[acyl-carrier protein] <=> Acetoacetyl-[acp] + CO2 + Acyl-carrier protein (R04355, EC 2.3.1.179). Catalysed by 3-oxoacyl-[acyl-carrier-protein] synthase II: SNOUR_18680, SNOUR_18690, SNOUR_28260, SNOUR_40870, SNOUR_41625.
2) Acetoacetyl-[acp] <=> (3R)-3-Hydroxybutanoyl-[acyl-carrier protein]. (3R)-3-Hydroxybutanoyl-[acyl-carrier protein] + NADP+ <=> Acetoacetyl-[acp] + NADPH + H+ (R04533, EC 1.1.1.100). Catalysed by 3-oxoacyl-[acyl-carrier protein] reductase: SNOUR_05460, SNOUR_11740, SNOUR_15300, SNOUR_18665, SNOUR_31050, SNOUR_32090, SNOUR_34890, SNOUR_36035, SNOUR_36985, SNOUR_37010, SNOUR_38110, SNOUR_39040, SNOUR_39590.
3) (3R)-3-Hydroxybutanoyl-[acyl-carrier protein] <=> But-2-enoyl-[acyl-carrier protein]. (3R)-3-Hydroxybutanoyl-[acyl-carrier protein] <=> But-2-enoyl-[acyl-carrier protein] + H2O (R04428, EC 4.2.1.59). Catalysed by 3-hydroxyacyl-[acyl-carrier-protein] dehydratase: SNOUR_40875.
4) But-2-enoyl-[acyl-carrier protein] <=> Butyryl-[acp]. Butyryl-[acp] + NAD+ <=> But-2-enoyl-[acyl-carrier protein] + NADH + H+ (R04429, EC 1.3.1.9). Catalysed by enoyl-[acyl-carrier protein] reductase / trans-2-enoyl-CoA reductase (NAD+): SNOUR_17050.
5) Butyryl-[acp] + Malonyl-[acyl-carrier protein] <=> 3-Oxohexanoyl-[acp]. Butyryl-[acp] + Malonyl-[acyl-carrier protein] <=> 3-Oxohexanoyl-[acp] + CO2 + Acyl-carrier protein (R04952, EC 2.3.1.179). Catalysed by 3-oxoacyl-[acyl-carrier-protein] synthase II: SNOUR_18680, SNOUR_18690, SNOUR_28260, SNOUR_40870, SNOUR_41625.
6) 3-Oxohexanoyl-[acp] <=> (3R)-3-Hydroxyhexanoyl-[acyl-carrier protein]. (3R)-3-Hydroxyhexanoyl-[acyl-carrier protein] + NADP+ <=> 3-Oxohexanoyl-[acp] + NADPH + H+ (R04953, EC 1.1.1.100). Catalysed by 3-oxoacyl-[acyl-carrier protein] reductase: SNOUR_05460, SNOUR_11740, SNOUR_15300, SNOUR_18665, SNOUR_31050, SNOUR_32090, SNOUR_34890, SNOUR_36035, SNOUR_36985, SNOUR_37010, SNOUR_38110, SNOUR_39040, SNOUR_39590.
7) (3R)-3-Hydroxyhexanoyl-[acyl-carrier protein] <=> trans-Hex-2-enoyl-[acp]. (3R)-3-Hydroxyhexanoyl-[acyl-carrier protein] <=> trans-Hex-2-enoyl-[acp] + H2O (R04954, EC 4.2.1.59). Catalysed by 3-hydroxyacyl-[acyl-carrier-protein] dehydratase: SNOUR_40875.
8) trans-Hex-2-enoyl-[acp] <=> Hexanoyl-[acp]. Hexanoyl-[acp] + NAD+ <=> trans-Hex-2-enoyl-[acp] + NADH + H+ (R04955, EC 1.3.1.9). Catalysed by enoyl-[acyl-carrier protein] reductase / trans-2-enoyl-CoA reductase (NAD+): SNOUR_17050.
9) Hexanoyl-[acp] + Malonyl-[acyl-carrier protein] <=> 3-Oxooctanoyl-[acp]. Hexanoyl-[acp] + Malonyl-[acyl-carrier protein] <=> 3-Oxooctanoyl-[acp] + CO2 + Acyl-carrier protein (R04957, EC 2.3.1.179). Catalysed by 3-oxoacyl-[acyl-carrier-protein] synthase II: SNOUR_18680, SNOUR_18690, SNOUR_28260, SNOUR_40870, SNOUR_41625.
10) 3-Oxooctanoyl-[acp] <=> (3R)-3-Hydroxyoctanoyl-[acyl-carrier protein]. (3R)-3-Hydroxyoctanoyl-[acyl-carrier protein] + NADP+ <=> 3-Oxooctanoyl-[acp] + NADPH + H+ (R04536, EC 1.1.1.100). Catalysed by 3-oxoacyl-[acyl-carrier protein] reductase: SNOUR_05460, SNOUR_11740, SNOUR_15300, SNOUR_18665, SNOUR_31050, SNOUR_32090, SNOUR_34890, SNOUR_36035, SNOUR_36985, SNOUR_37010, SNOUR_38110, SNOUR_39040, SNOUR_39590.
11) (3R)-3-Hydroxyoctanoyl-[acyl-carrier protein] <=> trans-Oct-2-enoyl-[acp]. (3R)-3-Hydroxyoctanoyl-[acyl-carrier protein] <=> trans-Oct-2-enoyl-[acp] + H2O (R04537, EC 4.2.1.59). Catalysed by 3-hydroxyacyl-[acyl-carrier-protein] dehydratase: SNOUR_40875.
12) trans-Oct-2-enoyl-[acp] <=> Octanoyl-[acp]. Octanoyl-[acp] + NAD+ <=> trans-Oct-2-enoyl-[acp] + NADH + H+ (R04958, EC 1.3.1.9). Catalysed by enoyl-[acyl-carrier protein] reductase / trans-2-enoyl-CoA reductase (NAD+): SNOUR_17050.
13) Octanoyl-[acp] + Malonyl-[acyl-carrier protein] <=> 3-Oxodecanoyl-[acp]. Octanoyl-[acp] + Malonyl-[acyl-carrier protein] <=> 3-Oxodecanoyl-[acp] + CO2 + Acyl-carrier protein (R04960, EC 2.3.1.179). Catalysed by 3-oxoacyl-[acyl-carrier-protein] synthase II: SNOUR_18680, SNOUR_18690, SNOUR_28260, SNOUR_40870, SNOUR_41625.
14) 3-Oxodecanoyl-[acp] <=> (3R)-3-Hydroxydecanoyl-[acyl-carrier protein]. (3R)-3-Hydroxydecanoyl-[acyl-carrier protein] + NADP+ <=> 3-Oxodecanoyl-[acp] + NADPH (R04534, EC 1.1.1.100). Catalysed by 3-oxoacyl-[acyl-carrier protein] reductase: SNOUR_05460, SNOUR_11740, SNOUR_15300, SNOUR_18665, SNOUR_31050, SNOUR_32090, SNOUR_34890, SNOUR_36035, SNOUR_36985, SNOUR_37010, SNOUR_38110, SNOUR_39040, SNOUR_39590.
15) (3R)-3-Hydroxydecanoyl-[acyl-carrier protein] <=> trans-Dec-2-enoyl-[acp]. (3R)-3-Hydroxydecanoyl-[acyl-carrier protein] <=> trans-Dec-2-enoyl-[acp] + H2O (R04535, EC 4.2.1.59). Catalysed by 3-hydroxyacyl-[acyl-carrier-protein] dehydratase: SNOUR_40875.
16) trans-Dec-2-enoyl-[acp] <=> Decanoyl-[acp]. Decanoyl-[acp] + NAD+ <=> trans-Dec-2-enoyl-[acp] + NADH + H+ (R04961, EC 1.3.1.9). Catalysed by enoyl-[acyl-carrier protein] reductase / trans-2-enoyl-CoA reductase (NAD+): SNOUR_17050.
17) Decanoyl-[acp] + Malonyl-[acyl-carrier protein] <=> 3-Oxododecanoyl-[acp]. Decanoyl-[acp] + Malonyl-[acyl-carrier protein] <=> 3-Oxododecanoyl-[acp] + CO2 + Acyl-carrier protein (R04963, EC 2.3.1.179). Catalysed by 3-oxoacyl-[acyl-carrier-protein] synthase II: SNOUR_18680, SNOUR_18690, SNOUR_28260, SNOUR_40870, SNOUR_41625.
18) 3-Oxododecanoyl-[acp] <=> (3R)-3-Hydroxydodecanoyl-[acyl-carrier protein]. (3R)-3-Hydroxydodecanoyl-[acyl-carrier protein] + NADP+ <=> 3-Oxododecanoyl-[acp] + NADPH + H+ (R04964, EC 1.1.1.100). Catalysed by 3-oxoacyl-[acyl-carrier protein] reductase: SNOUR_05460, SNOUR_11740, SNOUR_15300, SNOUR_18665, SNOUR_31050, SNOUR_32090, SNOUR_34890, SNOUR_36035, SNOUR_36985, SNOUR_37010, SNOUR_38110, SNOUR_39040, SNOUR_39590.
19) (3R)-3-Hydroxydodecanoyl-[acyl-carrier protein] <=> trans-Dodec-2-enoyl-[acp]. (3R)-3-Hydroxydodecanoyl-[acyl-carrier protein] <=> trans-Dodec-2-enoyl-[acp] + H2O (R04965, EC 4.2.1.59). Catalysed by 3-hydroxyacyl-[acyl-carrier-protein] dehydratase: SNOUR_40875.
20) trans-Dodec-2-enoyl-[acp] <=> Dodecanoyl-[acyl-carrier protein]. Dodecanoyl-[acyl-carrier protein] + NAD+ <=> trans-Dodec-2-enoyl-[acp] + NADH + H+ (R04724, EC 1.3.1.9). Catalysed by enoyl-[acyl-carrier protein] reductase / trans-2-enoyl-CoA reductase (NAD+): SNOUR_17050.
21) Dodecanoyl-[acyl-carrier protein] + Malonyl-[acyl-carrier protein] <=> 3-Oxotetradecanoyl-[acp]. Dodecanoyl-[acyl-carrier protein] + Malonyl-[acyl-carrier protein] <=> 3-Oxotetradecanoyl-[acp] + CO2 + Acyl-carrier protein (R04726, EC 2.3.1.179). Catalysed by 3-oxoacyl-[acyl-carrier-protein] synthase II: SNOUR_18680, SNOUR_18690, SNOUR_28260, SNOUR_40870, SNOUR_41625.
22) 3-Oxotetradecanoyl-[acp] <=> (3R)-3-Hydroxytetradecanoyl-[acyl-carrier protein]. (3R)-3-Hydroxytetradecanoyl-[acyl-carrier protein] + NADP+ <=> 3-Oxotetradecanoyl-[acp] + NADPH + H+ (R04566, EC 1.1.1.100). Catalysed by 3-oxoacyl-[acyl-carrier protein] reductase: SNOUR_05460, SNOUR_11740, SNOUR_15300, SNOUR_18665, SNOUR_31050, SNOUR_32090, SNOUR_34890, SNOUR_36035, SNOUR_36985, SNOUR_37010, SNOUR_38110, SNOUR_39040, SNOUR_39590.
23) (3R)-3-Hydroxytetradecanoyl-[acyl-carrier protein] <=> trans-Tetradec-2-enoyl-[acp]. (3R)-3-Hydroxytetradecanoyl-[acyl-carrier protein] <=> trans-Tetradec-2-enoyl-[acp] + H2O (R04568, EC 4.2.1.59). Catalysed by 3-hydroxyacyl-[acyl-carrier-protein] dehydratase: SNOUR_40875.
24) trans-Tetradec-2-enoyl-[acp] <=> Tetradecanoyl-[acp]. Tetradecanoyl-[acp] + NAD+ <=> trans-Tetradec-2-enoyl-[acp] + NADH + H+ (R04966, EC 1.3.1.9). Catalysed by enoyl-[acyl-carrier protein] reductase / trans-2-enoyl-CoA reductase (NAD+): SNOUR_17050.
25) Tetradecanoyl-[acp] + Malonyl-[acyl-carrier protein] <=> 3-Oxohexadecanoyl-[acp]. Tetradecanoyl-[acp] + Malonyl-[acyl-carrier protein] <=> 3-Oxohexadecanoyl-[acp] + CO2 + Acyl-carrier protein (R04968, EC 2.3.1.179). Catalysed by 3-oxoacyl-[acyl-carrier-protein] synthase II: SNOUR_18680, SNOUR_18690, SNOUR_28260, SNOUR_40870, SNOUR_41625.
26) 3-Oxohexadecanoyl-[acp] <=> (3R)-3-Hydroxypalmitoyl-[acyl-carrier protein]. (3R)-3-Hydroxypalmitoyl-[acyl-carrier protein] + NADP+ <=> 3-Oxohexadecanoyl-[acp] + NADPH + H+ (R04543, EC 1.1.1.100). Catalysed by 3-oxoacyl-[acyl-carrier protein] reductase: SNOUR_05460, SNOUR_11740, SNOUR_15300, SNOUR_18665, SNOUR_31050, SNOUR_32090, SNOUR_34890, SNOUR_36035, SNOUR_36985, SNOUR_37010, SNOUR_38110, SNOUR_39040, SNOUR_39590.
27) (3R)-3-Hydroxypalmitoyl-[acyl-carrier protein] <=> trans-Hexadec-2-enoyl-[acp]. (3R)-3-Hydroxypalmitoyl-[acyl-carrier protein] <=> trans-Hexadec-2-enoyl-[acp] + H2O (R04544, EC 4.2.1.59). Catalysed by 3-hydroxyacyl-[acyl-carrier-protein] dehydratase: SNOUR_40875.
28) trans-Hexadec-2-enoyl-[acp] <=> Hexadecanoyl-[acp]. Hexadecanoyl-[acp] + NAD+ <=> trans-Hexadec-2-enoyl-[acp] + NADH + H+ (R04969, EC 1.3.1.9). Catalysed by enoyl-[acyl-carrier protein] reductase / trans-2-enoyl-CoA reductase (NAD+): SNOUR_17050.

beta-Oxidation (module M00087, complete in this genome)
1) Palmitoyl-CoA <=> trans-Hexadec-2-enoyl-CoA. Palmitoyl-CoA + FAD <=> trans-Hexadec-2-enoyl-CoA + FADH2 (R01279, EC 1.3.3.6, 1.3.8.7, 1.3.8.8). Catalysed by acyl-CoA oxidase: SNOUR_00435, SNOUR_39140, SNOUR_43515; acyl-CoA dehydrogenase: SNOUR_09725, SNOUR_12070, SNOUR_31890, SNOUR_37370, SNOUR_38480, SNOUR_41005; long-chain-acyl-CoA dehydrogenase: SNOUR_09070, SNOUR_26475.
2) trans-Hexadec-2-enoyl-CoA <=> (S)-3-Hydroxyhexadecanoyl-CoA. (S)-3-Hydroxyhexadecanoyl-CoA <=> trans-Hexadec-2-enoyl-CoA + H2O (R04738, EC 4.2.1.17). Catalysed by enoyl-CoA hydratase: SNOUR_09735, SNOUR_14405; 3-hydroxyacyl-CoA dehydrogenase / enoyl-CoA hydratase / 3-hydroxybutyryl-CoA epimerase: SNOUR_09060.
3) (S)-3-Hydroxyhexadecanoyl-CoA <=> 3-Oxopalmitoyl-CoA. (S)-3-Hydroxyhexadecanoyl-CoA + NAD+ <=> 3-Oxopalmitoyl-CoA + NADH + H+ (R04737, EC 1.1.1.35). Catalysed by 3-hydroxyacyl-CoA dehydrogenase / enoyl-CoA hydratase / 3-hydroxybutyryl-CoA epimerase: SNOUR_09060.
4) 3-Oxopalmitoyl-CoA <=> Tetradecanoyl-CoA + Acetyl-CoA. Tetradecanoyl-CoA + Acetyl-CoA <=> CoA + 3-Oxopalmitoyl-CoA (R03991, EC 2.3.1.16). Catalysed by acetyl-CoA acyltransferase: SNOUR_05125, SNOUR_11955, SNOUR_28620, scp2 (SNOUR_28745).
5) Tetradecanoyl-CoA <=> trans-Tetradec-2-enoyl-CoA. Tetradecanoyl-CoA + FAD <=> trans-Tetradec-2-enoyl-CoA + FADH2 (R03990, EC 1.3.3.6, 1.3.8.7, 1.3.8.8). Catalysed by acyl-CoA oxidase: SNOUR_00435, SNOUR_39140, SNOUR_43515; acyl-CoA dehydrogenase: SNOUR_09725, SNOUR_12070, SNOUR_31890, SNOUR_37370, SNOUR_38480, SNOUR_41005; long-chain-acyl-CoA dehydrogenase: SNOUR_09070, SNOUR_26475.
6) trans-Tetradec-2-enoyl-CoA <=> (S)-3-Hydroxytetradecanoyl-CoA. (S)-3-Hydroxytetradecanoyl-CoA <=> trans-Tetradec-2-enoyl-CoA + H2O (R04740, EC 4.2.1.17). Catalysed by enoyl-CoA hydratase: SNOUR_09735, SNOUR_14405; 3-hydroxyacyl-CoA dehydrogenase / enoyl-CoA hydratase / 3-hydroxybutyryl-CoA epimerase: SNOUR_09060.
7) (S)-3-Hydroxytetradecanoyl-CoA <=> 3-Oxotetradecanoyl-CoA. (S)-3-Hydroxytetradecanoyl-CoA + NAD+ <=> 3-Oxotetradecanoyl-CoA + NADH (R04739, EC 1.1.1.35). Catalysed by 3-hydroxyacyl-CoA dehydrogenase / enoyl-CoA hydratase / 3-hydroxybutyryl-CoA epimerase: SNOUR_09060.
8) 3-Oxotetradecanoyl-CoA <=> Lauroyl-CoA + Acetyl-CoA. Lauroyl-CoA + Acetyl-CoA <=> CoA + 3-Oxotetradecanoyl-CoA (R03858, EC 2.3.1.16). Catalysed by acetyl-CoA acyltransferase: SNOUR_05125, SNOUR_11955, SNOUR_28620, scp2.
9) Lauroyl-CoA <=> 2-trans-Dodecenoyl-CoA. Lauroyl-CoA + FAD <=> 2-trans-Dodecenoyl-CoA + FADH2 (R03857, EC 1.3.3.6, 1.3.8.7, 1.3.8.8). Catalysed by acyl-CoA oxidase: SNOUR_00435, SNOUR_39140, SNOUR_43515; acyl-CoA dehydrogenase: SNOUR_09725, SNOUR_12070, SNOUR_31890, SNOUR_37370, SNOUR_38480, SNOUR_41005; long-chain-acyl-CoA dehydrogenase: SNOUR_09070, SNOUR_26475.
10) 2-trans-Dodecenoyl-CoA <=> (S)-3-Hydroxydodecanoyl-CoA. (S)-3-Hydroxydodecanoyl-CoA <=> 2-trans-Dodecenoyl-CoA + H2O (R04170, EC 4.2.1.17). Catalysed by enoyl-CoA hydratase: SNOUR_09735, SNOUR_14405; 3-hydroxyacyl-CoA dehydrogenase / enoyl-CoA hydratase / 3-hydroxybutyryl-CoA epimerase: SNOUR_09060.
11) (S)-3-Hydroxydodecanoyl-CoA <=> 3-Oxododecanoyl-CoA. (S)-3-Hydroxydodecanoyl-CoA + NAD+ <=> 3-Oxododecanoyl-CoA + NADH + H+ (R04741, EC 1.1.1.35). Catalysed by 3-hydroxyacyl-CoA dehydrogenase / enoyl-CoA hydratase / 3-hydroxybutyryl-CoA epimerase: SNOUR_09060.
12) 3-Oxododecanoyl-CoA <=> Decanoyl-CoA + Acetyl-CoA. Decanoyl-CoA + Acetyl-CoA <=> CoA + 3-Oxododecanoyl-CoA (R04742, EC 2.3.1.16). Catalysed by acetyl-CoA acyltransferase: SNOUR_05125, SNOUR_11955, SNOUR_28620, scp2.
13) Decanoyl-CoA <=> trans-Dec-2-enoyl-CoA. Decanoyl-CoA + FAD <=> trans-Dec-2-enoyl-CoA + FADH2 (R04754, EC 1.3.3.6, 1.3.8.7, 1.3.8.8). Catalysed by acyl-CoA oxidase: SNOUR_00435, SNOUR_39140, SNOUR_43515; acyl-CoA dehydrogenase: SNOUR_09725, SNOUR_12070, SNOUR_31890, SNOUR_37370, SNOUR_38480, SNOUR_41005; long-chain-acyl-CoA dehydrogenase: SNOUR_09070, SNOUR_26475.
14) trans-Dec-2-enoyl-CoA <=> (S)-Hydroxydecanoyl-CoA. (S)-Hydroxydecanoyl-CoA <=> trans-Dec-2-enoyl-CoA + H2O (R04744, EC 4.2.1.17). Catalysed by enoyl-CoA hydratase: SNOUR_09735, SNOUR_14405; 3-hydroxyacyl-CoA dehydrogenase / enoyl-CoA hydratase / 3-hydroxybutyryl-CoA epimerase: SNOUR_09060.
15) (S)-Hydroxydecanoyl-CoA <=> 3-Oxodecanoyl-CoA. Reaction R04743. No gene is listed for this step.
16) 3-Oxodecanoyl-CoA <=> Octanoyl-CoA + Acetyl-CoA. Octanoyl-CoA + Acetyl-CoA <=> CoA + 3-Oxodecanoyl-CoA (R03778, EC 2.3.1.16). Catalysed by acetyl-CoA acyltransferase: SNOUR_05125, SNOUR_11955, SNOUR_28620, scp2.
17) Octanoyl-CoA <=> trans-Oct-2-enoyl-CoA. Octanoyl-CoA + FAD <=> trans-Oct-2-enoyl-CoA + FADH2 (R03777, EC 1.3.3.6, 1.3.8.7, 1.3.8.8). Catalysed by acyl-CoA oxidase: SNOUR_00435, SNOUR_39140, SNOUR_43515; acyl-CoA dehydrogenase: SNOUR_09725, SNOUR_12070, SNOUR_31890, SNOUR_37370, SNOUR_38480, SNOUR_41005; long-chain-acyl-CoA dehydrogenase: SNOUR_09070, SNOUR_26475.
18) trans-Oct-2-enoyl-CoA <=> (S)-3-Hydroxyoctanoyl-CoA. (S)-3-Hydroxyoctanoyl-CoA <=> trans-Oct-2-enoyl-CoA + H2O (R04746, EC 4.2.1.17). Catalysed by enoyl-CoA hydratase: SNOUR_09735, SNOUR_14405; 3-hydroxyacyl-CoA dehydrogenase / enoyl-CoA hydratase / 3-hydroxybutyryl-CoA epimerase: SNOUR_09060.
19) (S)-3-Hydroxyoctanoyl-CoA <=> 3-Oxooctanoyl-CoA. (S)-3-Hydroxyoctanoyl-CoA + NAD+ <=> 3-Oxooctanoyl-CoA + NADH + H+ (R04745, EC 1.1.1.35). Catalysed by 3-hydroxyacyl-CoA dehydrogenase / enoyl-CoA hydratase / 3-hydroxybutyryl-CoA epimerase: SNOUR_09060.
20) 3-Oxooctanoyl-CoA <=> Hexanoyl-CoA + Acetyl-CoA. Hexanoyl-CoA + Acetyl-CoA <=> CoA + 3-Oxooctanoyl-CoA (R04747, EC 2.3.1.16). Catalysed by acetyl-CoA acyltransferase: SNOUR_05125, SNOUR_11955, SNOUR_28620, scp2.
21) Hexanoyl-CoA <=> trans-Hex-2-enoyl-CoA. Hexanoyl-CoA + FAD <=> trans-Hex-2-enoyl-CoA + FADH2 (R04751, EC 1.3.3.6, 1.3.8.7, 1.3.8.8). Catalysed by acyl-CoA oxidase: SNOUR_00435, SNOUR_39140, SNOUR_43515; acyl-CoA dehydrogenase: SNOUR_09725, SNOUR_12070, SNOUR_31890, SNOUR_37370, SNOUR_38480, SNOUR_41005; long-chain-acyl-CoA dehydrogenase: SNOUR_09070, SNOUR_26475.
22) trans-Hex-2-enoyl-CoA <=> (S)-Hydroxyhexanoyl-CoA. (S)-Hydroxyhexanoyl-CoA <=> trans-Hex-2-enoyl-CoA + H2O (R04749, EC 4.2.1.17). Catalysed by enoyl-CoA hydratase: SNOUR_09735, SNOUR_14405; 3-hydroxyacyl-CoA dehydrogenase / enoyl-CoA hydratase / 3-hydroxybutyryl-CoA epimerase: SNOUR_09060.
23) (S)-Hydroxyhexanoyl-CoA <=> 3-Oxohexanoyl-CoA. (S)-Hydroxyhexanoyl-CoA + NAD+ <=> 3-Oxohexanoyl-CoA + NADH + H+ (R04748, EC 1.1.1.35). Catalysed by 3-hydroxyacyl-CoA dehydrogenase / enoyl-CoA hydratase / 3-hydroxybutyryl-CoA epimerase: SNOUR_09060.
24) 3-Oxohexanoyl-CoA <=> Butanoyl-CoA + Acetyl-CoA. Acetyl-CoA + Butanoyl-CoA <=> CoA + 3-Oxohexanoyl-CoA (R01177, EC 2.3.1.16, 2.3.1.9). Catalysed by acetyl-CoA C-acetyltransferase: SNOUR_09065, SNOUR_14640, SNOUR_24970, SNOUR_34140; acetyl-CoA acyltransferase: SNOUR_05125, SNOUR_11955, SNOUR_28620, scp2.
25) Butanoyl-CoA <=> Crotonoyl-CoA. Butanoyl-CoA + FAD <=> FADH2 + Crotonoyl-CoA (R01175, EC 1.3.3.6, 1.3.8.7). Catalysed by acyl-CoA oxidase: SNOUR_00435, SNOUR_39140, SNOUR_43515; acyl-CoA dehydrogenase: SNOUR_09725, SNOUR_12070, SNOUR_31890, SNOUR_37370, SNOUR_38480, SNOUR_41005.
26) Crotonoyl-CoA <=> (S)-3-Hydroxybutanoyl-CoA. (S)-3-Hydroxybutanoyl-CoA <=> Crotonoyl-CoA + H2O (R03026, EC 4.2.1.17). Catalysed by enoyl-CoA hydratase: SNOUR_09735, SNOUR_14405; 3-hydroxyacyl-CoA dehydrogenase / enoyl-CoA hydratase / 3-hydroxybutyryl-CoA epimerase: SNOUR_09060.
27) (S)-3-Hydroxybutanoyl-CoA <=> Acetoacetyl-CoA. (S)-3-Hydroxybutanoyl-CoA + NAD+ <=> Acetoacetyl-CoA + NADH + H+ (R01975, EC 1.1.1.35). Catalysed by 3-hydroxyacyl-CoA dehydrogenase / enoyl-CoA hydratase / 3-hydroxybutyryl-CoA epimerase: SNOUR_09060.
28) Acetoacetyl-CoA <=> Acetyl-CoA. 2 Acetyl-CoA <=> CoA + Acetoacetyl-CoA (R00238, EC 2.3.1.16, 2.3.1.9). Catalysed by acetyl-CoA C-acetyltransferase: SNOUR_09065, SNOUR_14640, SNOUR_24970, SNOUR_34140; acetyl-CoA acyltransferase: SNOUR_05125, SNOUR_11955, SNOUR_28620, scp2.

Citrate cycle (TCA cycle, Krebs cycle) (module M00009, complete in this genome)
1) Acetyl-CoA + Oxaloacetate <=> Citrate. Citrate + CoA <=> Acetyl-CoA + H2O + Oxaloacetate (R00351, EC 2.3.3.1). Catalysed by citrate synthase: citA (SNOUR_17670), gltA2 (SNOUR_26625).
2) Citrate <=> Isocitrate. Citrate <=> cis-Aconitate + H2O (R01325, EC 4.2.1.3). Catalysed by aconitate hydratase A / 2-methylisocitrate dehydratase: acnA (SNOUR_12030). Then: Isocitrate <=> cis-Aconitate + H2O (R01900, EC 4.2.1.3). Catalysed by aconitate hydratase A / 2-methylisocitrate dehydratase: acnA. Alternatively: Citrate <=> Isocitrate (R01324, EC 4.2.1.3). Catalysed by aconitate hydratase A / 2-methylisocitrate dehydratase: acnA.
3) Isocitrate <=> 2-Oxoglutarate. Isocitrate + NADP+ <=> Oxalosuccinate + NADPH + H+ (R01899, EC 1.1.1.42). Catalysed by isocitrate dehydrogenase: SNOUR_17135, SNOUR_33110. Then: Oxalosuccinate <=> 2-Oxoglutarate + CO2 (R00268, EC 1.1.1.42). Catalysed by isocitrate dehydrogenase: SNOUR_17135, SNOUR_33110. Alternatively: Isocitrate + NADP+ <=> 2-Oxoglutarate + CO2 + NADPH + H+ (R00267, EC 1.1.1.42). Catalysed by isocitrate dehydrogenase: SNOUR_17135, SNOUR_33110.
4) 2-Oxoglutarate + Enzyme N6-(lipoyl)lysine => [Dihydrolipoyllysine-residue succinyltransferase] S-succinyldihydrolipoyllysine. 2-Oxoglutarate + Thiamin diphosphate <=> 3-Carboxy-1-hydroxypropyl-ThPP + CO2 (R00621, EC 1.2.4.2). Catalysed by multifunctional 2-oxoglutarate metabolism enzyme: kgd (SNOUR_15075). Then: 3-Carboxy-1-hydroxypropyl-ThPP + Enzyme N6-(lipoyl)lysine <=> [Dihydrolipoyllysine-residue succinyltransferase] S-succinyldihydrolipoyllysine + Thiamin diphosphate (R03316, EC 1.2.4.2). Catalysed by multifunctional 2-oxoglutarate metabolism enzyme: kgd. Alternatively: 2-Oxoglutarate + Enzyme N6-(lipoyl)lysine <=> [Dihydrolipoyllysine-residue succinyltransferase] S-succinyldihydrolipoyllysine + CO2 (R01700, EC 1.2.4.2). Catalysed by multifunctional 2-oxoglutarate metabolism enzyme: kgd.
5) [Dihydrolipoyllysine-residue succinyltransferase] S-succinyldihydrolipoyllysine => Succinyl-CoA + Enzyme N6-(dihydrolipoyl)lysine. Succinyl-CoA + Enzyme N6-(dihydrolipoyl)lysine <=> CoA + [Dihydrolipoyllysine-residue succinyltransferase] S-succinyldihydrolipoyllysine (R02570, EC 2.3.1.61). Catalysed by multifunctional 2-oxoglutarate metabolism enzyme: kgd.
6) Enzyme N6-(dihydrolipoyl)lysine <=> Enzyme N6-(lipoyl)lysine. Enzyme N6-(dihydrolipoyl)lysine + NAD+ <=> Enzyme N6-(lipoyl)lysine + NADH + H+ (R07618, EC 1.8.1.4). Catalysed by dihydrolipoyl dehydrogenase: SNOUR_29490, lpd (SNOUR_37990).
* Alternative to steps 4-5: 2-Oxoglutarate <=> Succinyl-CoA. 2 Reduced ferredoxin + Succinyl-CoA + CO2 + 2 H+ <=> 2 Oxidized ferredoxin + 2-Oxoglutarate + CoA (R01197, EC 1.2.7.11, 1.2.7.3). Catalysed by 2-oxoglutarate/2-oxoacid ferredoxin oxidoreductase subunit alpha: korA (SNOUR_23000); 2-oxoglutarate/2-oxoacid ferredoxin oxidoreductase subunit beta: korB (SNOUR_22995).
7) Succinyl-CoA <=> Succinate. ATP + Succinate + CoA <=> ADP + Orthophosphate + Succinyl-CoA (R00405, EC 6.2.1.5). Catalysed by succinyl-CoA synthetase alpha subunit: sucD (SNOUR_17185); succinyl-CoA synthetase beta subunit: sucC (SNOUR_17190).
8) Succinate <=> Fumarate. Quinone + Succinate <=> Hydroquinone + Fumarate (R02164, EC 1.3.5.1). Catalysed by succinate dehydrogenase flavoprotein subunit: SNOUR_15955, SNOUR_16950, SNOUR_30135; succinate dehydrogenase iron-sulfur subunit: SNOUR_15960, sdhB (SNOUR_16955), SNOUR_30130; succinate dehydrogenase cytochrome b subunit: SNOUR_16940, SNOUR_30140; succinate dehydrogenase membrane anchor subunit: SNOUR_16945.
9) Fumarate <=> (S)-Malate. (S)-Malate <=> Fumarate + H2O (R01082, EC 4.2.1.2). Catalysed by fumarate hydratase, class I: fumB (SNOUR_16110); fumarate hydratase, class II: fumC (SNOUR_16150).
10) (S)-Malate <=> Oxaloacetate. (S)-Malate + NAD+ <=> Oxaloacetate + NADH + H+ (R00342, EC 1.1.1.37). Catalysed by malate dehydrogenase: mdh (SNOUR_17130).

Tetrahydrofolate biosynthesis, GTP => THF (module M00126, complete in this genome)
1) GTP <=> Formamidopyrimidine nucleoside triphosphate. GTP + H2O <=> Formamidopyrimidine nucleoside triphosphate (R00428, EC 3.5.4.16). Catalysed by GTP cyclohydrolase IA: folE (SNOUR_19085).
2) Formamidopyrimidine nucleoside triphosphate <=> 2,5-Diaminopyrimidine nucleoside triphosphate. Formamidopyrimidine nucleoside triphosphate + H2O <=> 2,5-Diaminopyrimidine nucleoside triphosphate + Formate (R05046, EC 3.5.4.16). Catalysed by GTP cyclohydrolase IA: folE.
3) 2,5-Diaminopyrimidine nucleoside triphosphate <=> 2,5-Diamino-6-(5'-triphosphoryl-3',4'-trihydroxy-2'-oxopentyl)-amino-4-oxopyrimidine (R05048, EC 3.5.4.16). Catalysed by GTP cyclohydrolase IA: folE.
4) 2,5-Diamino-6-(5'-triphosphoryl-3',4'-trihydroxy-2'-oxopentyl)-amino-4-oxopyrimidine <=> 7,8-Dihydroneopterin 3'-triphosphate. 7,8-Dihydroneopterin 3'-triphosphate + H2O <=> 2,5-Diamino-6-(5'-triphosphoryl-3',4'-trihydroxy-2'-oxopentyl)-amino-4-oxopyrimidine (R04639, EC 3.5.4.16). Catalysed by GTP cyclohydrolase IA: folE.
5) 7,8-Dihydroneopterin 3'-triphosphate <=> Dihydroneopterin phosphate. Reaction R04638. No gene is listed for this step.
6) Dihydroneopterin phosphate <=> 7,8-Dihydroneopterin. Reaction R04621. No gene is listed for this step.
* Alternative to steps 5-6: 7,8-Dihydroneopterin 3'-triphosphate <=> 7,8-Dihydroneopterin. 7,8-Dihydroneopterin 3'-triphosphate + 3 H2O <=> 7,8-Dihydroneopterin + 3 Orthophosphate (R04620, EC 3.1.3.1). Catalysed by alkaline phosphatase: strK (SNOUR_04075); alkaline phosphatase D: SNOUR_06125.
7) 7,8-Dihydroneopterin <=> 6-(Hydroxymethyl)-7,8-dihydropterin. 7,8-Dihydroneopterin <=> Glycolaldehyde + 6-(Hydroxymethyl)-7,8-dihydropterin (R03504, EC 4.1.2.25). Catalysed by 7,8-dihydroneopterin aldolase/epimerase/oxygenase: folB (SNOUR_19060).
8) 6-(Hydroxymethyl)-7,8-dihydropterin <=> 6-Hydroxymethyl-7,8-dihydropterin diphosphate. ATP + 6-(Hydroxymethyl)-7,8-dihydropterin <=> AMP + 6-Hydroxymethyl-7,8-dihydropterin diphosphate (R03503, EC 2.7.6.3). Catalysed by 2-amino-4-hydroxy-6-hydroxymethyldihydropteridine diphosphokinase: SNOUR_19055.
9) From the product of step 7: 6-(Hydroxymethyl)-7,8-dihydropterin <=> Dihydropteroate. 6-(Hydroxymethyl)-7,8-dihydropterin + 4-Aminobenzoate <=> Dihydropteroate + H2O (R03066, EC 2.5.1.15). Catalysed by dihydropteroate synthase: SNOUR_15780, SNOUR_19070.
10) From the product of step 8: 6-Hydroxymethyl-7,8-dihydropterin diphosphate <=> Dihydropteroate. 6-Hydroxymethyl-7,8-dihydropterin diphosphate + 4-Aminobenzoate <=> Diphosphate + Dihydropteroate (R03067, EC 2.5.1.15). Catalysed by dihydropteroate synthase: SNOUR_15780, SNOUR_19070.
11) Dihydropteroate <=> Dihydrofolate. ATP + Dihydropteroate + L-Glutamate <=> ADP + Orthophosphate + Dihydrofolate (R02237, EC 6.3.2.12, 6.3.2.17). Catalysed by dihydrofolate synthase / folylpolyglutamate synthase: SNOUR_27275, SNOUR_37305.
12) Dihydrofolate <=> Tetrahydrofolate. Tetrahydrofolate + NAD+ <=> Dihydrofolate + NADH + H+ (R00936, EC 1.5.1.3). Catalysed by dihydrofolate reductase: SNOUR_39300. Alternatively: Tetrahydrofolate + NADP+ <=> Dihydrofolate + NADPH + H+ (R00939, EC 1.5.1.3). Catalysed by dihydrofolate reductase: SNOUR_39300.

Pentose phosphate pathway (Pentose phosphate cycle) (module M00004, complete in this genome)
1) beta-D-Glucose 6-phosphate <=> D-Glucono-1,5-lactone 6-phosphate. beta-D-Glucose 6-phosphate + NADP+ <=> D-Glucono-1,5-lactone 6-phosphate + NADPH + H+ (R02736, EC 1.1.1.363, 1.1.1.49). Catalysed by glucose-6-phosphate 1-dehydrogenase: zwf (SNOUR_30695). Alternatively: beta-D-Glucose 6-phosphate + NAD+ <=> D-Glucono-1,5-lactone 6-phosphate + NADH + H+ (R10907, EC 1.1.1.363). Catalysed by glucose-6-phosphate 1-dehydrogenase: zwf.
2) D-Glucono-1,5-lactone 6-phosphate <=> 6-Phospho-D-gluconate. D-Glucono-1,5-lactone 6-phosphate + H2O <=> 6-Phospho-D-gluconate (R02035, EC 3.1.1.31). Catalysed by 6-phosphogluconolactonase: pgl (SNOUR_30685); 6-phosphogluconolactonase: SNOUR_08595.
3) 6-Phospho-D-gluconate <=> D-Ribulose 5-phosphate. 6-Phospho-D-gluconate + NADP+ <=> D-Ribulose 5-phosphate + CO2 + NADPH + H+ (R01528, EC 1.1.1.44). Catalysed by 6-phosphogluconate dehydrogenase: yqeC (SNOUR_21240). Alternatively: 6-Phospho-D-gluconate + NAD+ <=> D-Ribulose 5-phosphate + CO2 + NADH + H+ (R10221, EC 1.1.1.343). Catalysed by 6-phosphogluconate dehydrogenase: yqeC.
4) D-Ribulose 5-phosphate <=> D-Xylulose 5-phosphate (R01529, EC 5.1.3.1). Catalysed by ribulose-phosphate 3-epimerase: rpe (SNOUR_33115).
5) From the product of step 3: D-Ribulose 5-phosphate <=> D-Ribose 5-phosphate. D-Ribose 5-phosphate <=> D-Ribulose 5-phosphate (R01056, EC 5.3.1.6). Catalysed by ribose 5-phosphate isomerase B: rpiB (SNOUR_27190).
6) D-Ribose 5-phosphate + D-Xylulose 5-phosphate <=> Sedoheptulose 7-phosphate + D-Glyceraldehyde 3-phosphate. Sedoheptulose 7-phosphate + D-Glyceraldehyde 3-phosphate <=> D-Ribose 5-phosphate + D-Xylulose 5-phosphate (R01641, EC 2.2.1.1). Catalysed by transketolase: fas2 (SNOUR_08745), tkt1 (SNOUR_30705), tkt2 (SNOUR_36960).
7) Sedoheptulose 7-phosphate + D-Glyceraldehyde 3-phosphate <=> D-Erythrose 4-phosphate + D-Fructose 6-phosphate (R08575, EC 2.2.1.2). Catalysed by transaldolase: tal2 (SNOUR_30700).
8) D-Erythrose 4-phosphate + D-Xylulose 5-phosphate <=> D-Fructose 6-phosphate + D-Glyceraldehyde 3-phosphate. D-Fructose 6-phosphate + D-Glyceraldehyde 3-phosphate <=> D-Erythrose 4-phosphate + D-Xylulose 5-phosphate (R01067, EC 2.2.1.1). Catalysed by transketolase: fas2, tkt1, tkt2.
9) D-Fructose 6-phosphate <=> alpha-D-Glucose 6-phosphate. alpha-D-Glucose 6-phosphate <=> D-Fructose 6-phosphate (R13199, EC 5.3.1.9). Catalysed by glucose-6-phosphate isomerase: pgi (SNOUR_30680).
10) alpha-D-Glucose 6-phosphate <=> beta-D-Glucose 6-phosphate (R02739, EC 5.3.1.9). Catalysed by glucose-6-phosphate isomerase: pgi.

Valine/isoleucine biosynthesis, pyruvate => valine / 2-oxobutanoate => isoleucine (module M00019, complete in this genome)
1) Pyruvate <=> (S)-2-Acetolactate. (S)-2-Acetolactate + CO2 <=> 2 Pyruvate (R00226, EC 2.2.1.6). Catalysed by acetolactate synthase I/II/III large subunit: ilvB1 (SNOUR_14065); acetolactate synthase I/III small subunit: ilvH (SNOUR_14060).
2) (S)-2-Acetolactate <=> 3-Hydroxy-3-methyl-2-oxobutanoic acid (R05071, EC 1.1.1.86). Catalysed by ketol-acid reductoisomerase: ilvC (SNOUR_14055).
3) 3-Hydroxy-3-methyl-2-oxobutanoic acid => (R)-2,3-Dihydroxy-3-methylbutanoate. (R)-2,3-Dihydroxy-3-methylbutanoate + NADP+ <=> 3-Hydroxy-3-methyl-2-oxobutanoic acid + NADPH + H+ (R04440, EC 1.1.1.86). Catalysed by ketol-acid reductoisomerase: ilvC.
* Alternative to steps 2-3: (S)-2-Acetolactate => (R)-2,3-Dihydroxy-3-methylbutanoate. (R)-2,3-Dihydroxy-3-methylbutanoate + NADP+ <=> (S)-2-Acetolactate + NADPH + H+ (R04439, EC 1.1.1.86). Catalysed by ketol-acid reductoisomerase: ilvC.
4) (R)-2,3-Dihydroxy-3-methylbutanoate <=> 3-Methyl-2-oxobutanoic acid. (R)-2,3-Dihydroxy-3-methylbutanoate <=> 3-Methyl-2-oxobutanoic acid + H2O (R04441, EC 4.2.1.9). Catalysed by dihydroxy-acid dehydratase: ilvD (SNOUR_18810).
5) 3-Methyl-2-oxobutanoic acid <=> L-Valine. L-Valine + 2-Oxoglutarate <=> 3-Methyl-2-oxobutanoic acid + L-Glutamate (R01214, EC 2.6.1.42). Catalysed by branched-chain amino acid aminotransferase: SNOUR_12620, SNOUR_14000, SNOUR_32725.
6) New starting compound: 2-Oxobutanoate <=> (S)-2-Aceto-2-hydroxybutanoate. Pyruvate + 2-Oxobutanoate <=> (S)-2-Aceto-2-hydroxybutanoate + CO2 (R08648, EC 2.2.1.6). Catalysed by acetolactate synthase I/II/III large subunit: ilvB1; acetolactate synthase I/III small subunit: ilvH.
